1896969.0 (lanl/friendlyNets): Pyrimidine metabolism
Organism: Alistipes sp. 56_sp_Nov_56_25
46 reactions and 27 genes.
The model file names no subsystems; reactions are grouped by the subsystem or pathway that their identifiers have in BiGG, VMH, KEGG or MetaCyc, so a group may be only a fragment of its pathway.

1. ATP:CMP phosphotransferase, EC 2.7.4.14, 2.7.4.25
   ATP + CMP + H+ <=> ADP + CDP  (cytosol)
   Genes: OKY87985.1 or OKY83594.1

2. ATP:CDP phosphotransferase, EC 2.7.4.6
   ATP + CDP => ADP + CTP  (cytosol)

3. 2'-Deoxyuridine 5'-triphosphate:oxydized-thioredoxin 2'-oxidoreductase, EC 1.17.4.2
   trdrd + CTP => trdox + H2O + dCTP  (cytosol)
   Genes: OKY84080.1 or OKY87821.1

4. dCTP:cytidine 5'-phosphotransferase, EC 2.7.1.48
   dCTP + Cytidine <=> CMP + H+ + dCDP  (cytosol)
   Genes: OKY86495.1

5. ATP:dCMP phosphotransferase, EC 2.7.4.14, 2.7.4.25
   dCMP + ATP + H+ <=> dCDP + ADP  (cytosol)
   Genes: OKY87985.1 or OKY83594.1

6. dCTP:uridine 5'-phosphotransferase, EC 2.7.1.48
   Uridine + dCTP <=> H+ + UMP + dCDP  (cytosol)
   Genes: OKY86495.1

7. dATP:uridine 5'-phosphotransferase, EC 2.7.1.48
   dATP + Uridine <=> dADP + H+ + UMP  (cytosol)
   Genes: OKY86495.1

8. Uridine 5'-monophosphate phosphohydrolase, EC 3.1.3.5
   H2O + UMP => Phosphate + Uridine  (cytosol)
   Genes: OKY87638.1 or OKY86510.1

9. dTTP:uridine 5'-phosphotransferase, EC 2.7.1.48
   Uridine + TTP => H+ + UMP + dTDP  (cytosol)
   Genes: OKY86495.1

10. dGTP:uridine 5'-phosphotransferase, EC 2.7.1.48
   dGTP + Uridine <=> H+ + UMP + dGDP  (cytosol)
   Genes: OKY86495.1

11. ATP:UMP phosphotransferase, EC 2.7.4.14, 2.7.4.22, 2.7.4.4
   ATP + H+ + UMP <=> ADP + UDP  (cytosol)
   Genes: OKY85452.1

12. dUTP:uridine 5'-phosphotransferase, EC 2.7.1.48
   Uridine + dUTP <=> H+ + UMP + dUDP  (cytosol)
   Genes: OKY86495.1

13. dUTP:cytidine 5'-phosphotransferase, EC 2.7.1.48
   dUTP + Cytidine <=> dUDP + CMP + H+  (cytosol)
   Genes: OKY86495.1

14. ATP:dUMP phosphotransferase, EC 2.7.4.4, 2.7.4.9
   ATP + H+ + dUMP <=> ADP + dUDP  (cytosol)
   Genes: OKY87778.1

15. dGTP:cytidine 5'-phosphotransferase, EC 2.7.1.48
   dGTP + Cytidine <=> CMP + H+ + dGDP  (cytosol)
   Genes: OKY86495.1

16. ATP:dTMP phosphotransferase, EC 2.7.4.12, 2.7.4.13, 2.7.4.9
   ATP + H+ + dTMP <=> ADP + dTDP  (cytosol)
   Genes: OKY87778.1

17. ATP:dTDP phosphotransferase, EC 2.7.4.6
   ATP + dTDP => ADP + TTP  (cytosol)

18. dTTP:cytidine 5'-phosphotransferase, EC 2.7.1.48
   TTP + Cytidine => CMP + H+ + dTDP  (cytosol)
   Genes: OKY86495.1

19. UTP:uridine 5'-phosphotransferase, EC 2.7.1.48
   UTP + Uridine => UDP + H+ + UMP  (cytosol)
   Genes: OKY86495.1

20. dATP:cytidine 5'-phosphotransferase, EC 2.7.1.48
   dATP + Cytidine <=> CMP + H+ + dADP  (cytosol)
   Genes: OKY86495.1

21. NADPH:oxidized-thioredoxin oxidoreductase, EC 1.6.4.5, 1.8.1.9
   NADPH + H+ + trdox <=> NADP + trdrd  (cytosol)
   Genes: OKY86502.1

22. 2'-Deoxyuridine 5'-triphosphate:oxydized-thioredoxin 2'-oxidoreductase, EC 1.17.4.2
   UTP + trdrd => H2O + dUTP + trdox  (cytosol)
   Genes: OKY84080.1 or OKY87821.1

23. CTP diphosphohydrolase (diphosphate-forming), EC 3.6.1.-, 3.6.1.65, 3.6.1.8
   H2O + CTP => PPi + CMP + 2 H+  (cytosol)
   Genes: OKY84047.1

24. (S)-Dihydroorotate amidohydrolase, EC 3.5.2.3
   H2O + S-Dihydroorotate <=> N-Carbamoyl-L-aspartate + H+  (cytosol)
   Genes: OKY88128.1

25. Cytidine-5'-monophosphate phosphohydrolase, EC 3.1.3.5, 3.1.3.91
   H2O + CMP => Phosphate + Cytidine  (cytosol)
   Genes: OKY87638.1 or OKY86510.1

26. Cytidine aminohydrolase, EC 3.5.4.5
   H2O + H+ + Cytidine => NH3 + Uridine  (cytosol)
   Genes: OKY82883.1

27. hydrogen-carbonate:L-glutamine amido-ligase (ADP-forming, carbamate-phosphorylating), EC 6.3.5.5
   H2O + 2 ATP + L-Glutamine + H2CO3 => 2 ADP + Phosphate + L-Glutamate + 2 H+ + Carbamoylphosphate  (cytosol)
   Genes: OKY88130.1 and OKY88129.1

28. Carbamoyl-phosphate:L-aspartate carbamoyltransferase, EC 2.1.3.2
   L-Aspartate + Carbamoylphosphate => Phosphate + H+ + N-Carbamoyl-L-aspartate  (cytosol)
   Genes: OKY88137.1

29. (S)-dihydroorotate:NAD+ oxidoreductase, EC 1.3.1.14, 1.3.3.2
   NAD + S-Dihydroorotate <=> NADH + H+ + Orotate  (cytosol)
   Genes: OKY88131.1 or OKY88132.1

30. Orotidine-5'-phosphate:diphosphate phospho-alpha-D-ribosyl-transferase, EC 2.4.2.10
   PRPP + Orotate => PPi + H+ + Orotidylic acid  (cytosol)
   Genes: OKY88136.1

31. orotidine-5'-phosphate carboxy-lyase (UMP-forming), EC 4.1.1.23
   Orotidylic acid + H+ => UMP + CO2  (cytosol)
   Genes: OKY88133.1

32. ATP:UDP phosphotransferase, EC 2.7.4.6
   ATP + UDP => ADP + UTP  (cytosol)

33. Uridine triphosphate pyrophosphohydrolase, EC 3.6.1.19, 3.6.1.8
   H2O + UTP => PPi + 2 H+ + UMP  (cytosol)
   Genes: OKY84047.1

34. UTP:L-glutamine amido-ligase (ADP-forming), EC 6.3.4.2
   H2O + ATP + L-Glutamine + UTP => ADP + Phosphate + L-Glutamate + CTP + 2 H+  (cytosol)
   Genes: OKY86093.1

35. UTP:ammonia ligase(ADP-forming), EC 6.3.4.2
   ATP + NH3 + UTP => ADP + Phosphate + CTP + 2 H+  (cytosol)
   Genes: OKY86093.1

36. 2'-Deoxycytidine 5'-monophosphate phosphohydrolase, EC 3.1.3.-, 3.1.3.5
   H2O + dCMP => Deoxycytidine + Phosphate  (cytosol)
   Genes: OKY86510.1 or OKY87638.1

37. Deoxycytidine aminohydrolase, EC 3.5.4.14, 3.5.4.5
   H2O + H+ + Deoxycytidine => NH3 + Deoxyuridine  (cytosol)
   Genes: OKY82883.1

38. ATP:deoxyuridine 5'-phosphotransferase, EC 2.7.1.21
   ATP + Deoxyuridine => ADP + H+ + dUMP  (cytosol)
   Genes: OKY86152.1

39. 2'-Deoxyuridine 5'-monophosphate phosphohydrolase, EC 3.1.3.5
   H2O + dUMP => Phosphate + Deoxyuridine  (cytosol)
   Genes: OKY87638.1 or OKY86510.1 or OKY87638.1

40. deoxyuridine:orthophosphate 2-deoxy-D-ribosyltransferase, EC 2.4.2.1, 2.4.2.23, 2.4.2.3
   Phosphate + Deoxyuridine <=> Uracil + deoxyribose-1-phosphate  (cytosol)
   Genes: OKY84011.1 or OKY87305.1

41. UMP:diphosphate phospho-alpha-D-ribosyltransferase, EC 2.4.2.9
   Uracil + PRPP => PPi + H+ + UMP  (cytosol)
   Genes: OKY83606.1

42. 5,10-Methylenetetrahydrofolate:dUMP C-methyltransferase, EC 2.1.1.45
   5-10-Methylenetetrahydrofolate + dUMP => dTMP + Dihydrofolate  (cytosol)
   Genes: OKY87451.1

43. Thymidylate 5'-phosphohydrolase, EC 3.1.3.35, 3.1.3.5
   dTMP + H2O => Phosphate + Thymidine  (cytosol)
   Genes: OKY87638.1 or OKY86510.1

44. ATP:thymidine 5'-phosphotransferase, EC 2.7.1.21
   ATP + Thymidine => ADP + H+ + dTMP  (cytosol)
   Genes: OKY86152.1

45. ATP:deoxycitidine 5'-phosphotransferase, EC 2.7.1.145, 2.7.1.74
   ATP + Deoxycytidine => ADP + H+ + dCMP  (cytosol)

46. dCMP aminohydrolase, EC 3.5.4.12
   H2O + H+ + dCMP => dUMP + NH3  (cytosol)
   Genes: OKY87297.1